One subsystem of 384638.0 (lanl/friendlyNets), a genome-scale metabolic model of [Bacteroides] pectinophilus: 12 reactions and 7 genes.
The model file names no subsystems; reactions are grouped by the subsystem or pathway that their identifiers have in BiGG, VMH, KEGG or MetaCyc, so a group may be only a fragment of its pathway.

reaction | equation | compartment | EC | gene rule | PMID
L-Tyrosine:2-oxoglutarate aminotransferase | 2-Oxoglutarate + L-Tyrosine <-> L-Glutamate + p-hydroxyphenylpyruvate | cytosol | 2.6.1.1, 2.6.1.5, 2.6.1.57 | UWN96805.1 or UWN96805.1 or UWN94961.1 or UWN96097.1 or UWN95889.1 or UWN96991.1 or UWN96047.1 or UWN96806.1 or UWN96805.1 | -
chorismate pyruvate-lyase (4-hydroxybenzoate-forming) | Chorismate -> 4-Hydroxybenzoate + Pyruvate | cytosol | 4.1.3.40 | - | -
all-trans-octaprenyl-diphosphate:4-hydroxybenzoate 3-octaprenyltransferase | 4-Hydroxybenzoate + Farnesylfarnesylgeraniol -> 3-Octaprenyl-4-hydroxybenzoate + PPi + H+ | cytosol | 2.5.1.-, 2.5.1.39 | - | -
Chorismate hydroxymutase | Chorismate -> Isochorismate | cytosol | 5.4.4.2, 5.4.99.6 | - | -
2-succinyl-5-enolpyruvyl-6-hydroxy-3-cyclohexene-1-carboxylate synthase | Isochorismate + 2-Oxoglutarate + H+ -> CO2 + 2-Succinyl-5-enolpyruvyl-6-hydroxy-3-cyclohexene-1-carboxylate | cytosol | 2.2.1.9 | - | -
2-succinyl-6-hydroxy-2,4-cyclohexadiene-1-carboxylate synthase | 2-Succinyl-5-enolpyruvyl-6-hydroxy-3-cyclohexene-1-carboxylate -> SHCHC + Pyruvate | cytosol | 4.2.99.20 | - | -
(1R,6R)-6-hydroxy-2-succinylcyclohexa-2,4-diene-1-carboxylate hydrolyase (2-succinylbenzoate-forming) | SHCHC -> H2O + Succinylbenzoate | cytosol | 4.2.1.113 | - | -
O-Succinylbenzoate:CoA ligase (AMP-forming) | Succinylbenzoate + ATP + CoA -> PPi + AMP + H+ + Succinylbenzoyl-CoA | cytosol | 6.2.1.26 | - | -
rxn03396 | 2-Octaprenyl-6-methoxyphenol + NADPH + O2 -> H2O + NADP + H+ + 2-Octaprenyl-6-methoxy-1,4-benzoquinone | cytosol | 1.14.13.- | - | -
rxn03397_c0 | 2-Octaprenyl-6-methoxy-1,4-benzoquinone + S-Adenosyl-L-methionine -> 2-Octaprenyl-3-methyl-6-methoxy-1,4-benzoquinone + S-Adenosyl-homocysteine + H+ | cytosol | 2.1.1.201 | - | -
2-Octaprenyl-3-methyl-6-methoxy-1,4-benzoquinone ,NADPH2:oxygen oxidoreductase | O2 + NADPH + H+ + 2-Octaprenyl-3-methyl-6-methoxy-1,4-benzoquinone -> H2O + NADP + 2-Octaprenyl-3-methyl-5-hydroxy-6-methoxy-1,4-benzoquinone | cytosol | 1.14.13.- | - | -
3-demethylubiquinone-9 3-o-methyltransferase | 2-Octaprenyl-3-methyl-5-hydroxy-6-methoxy-1,4-benzoquinone + S-Adenosyl-L-methionine -> S-Adenosyl-homocysteine + H+ + Ubiquinone-8 | cytosol | 2.1.1.64 | - | -

Subsystem: Ubiquinone and other terpenoid-quinone biosynthesis